One subsystem of miBC2022_Adlercreutzia_aquisgranensis_DSM108611-draft (thh32/MiMiC2), a genome-scale metabolic model of an organism or community that the file does not name: 5 reactions and 1 gene.

1. GTP 7,8-8,9-dihydrolase, EC 3.5.4.16
   H2O + GTP → 2 H+ + Formate + 7,8-Dihydroneopterin 3'-triphosphate  (cytosol)
   Genes: NODE_5_length_207046_cov_415.047210_204425_203862

2. formamidopyrimidine nucleoside triphosphate amidohydrolase, EC 3.5.4.16
   H2O + Formamidopyrimidine nucleoside triphosphate ⇌ H+ + Formate + 2,5-Diaminopyrimidine nucleoside triphosphate  (cytosol)
   Genes: NODE_5_length_207046_cov_415.047210_204425_203862

3. 2,5-Diaminopyrimidine nucleoside triphosphate mutase, EC 3.5.4.16
   2,5-Diaminopyrimidine nucleoside triphosphate ⇌ 2,5-Diamino-6-(5'-triphosphoryl-3',4'-trihydroxy-2'-oxopentyl)- amino-4-oxopyrimidine  (cytosol)
   Genes: NODE_5_length_207046_cov_415.047210_204425_203862

4. 2-Amino-4-hydroxy-6-(erythro-1,2,3-trihydroxypropyl) dihydropteridine triphosphate hydrolase, EC 3.5.4.16
   2,5-Diamino-6-(5'-triphosphoryl-3',4'-trihydroxy-2'-oxopentyl)- amino-4-oxopyrimidine → H2O + 7,8-Dihydroneopterin 3'-triphosphate  (cytosol)
   Genes: NODE_5_length_207046_cov_415.047210_204425_203862

5. GTP 8,9-hydrolase, EC 3.5.4.16
   H2O + GTP → H+ + Formamidopyrimidine nucleoside triphosphate  (cytosol)
   Genes: NODE_5_length_207046_cov_415.047210_204425_203862

Subsystem: 6-hydroxymethyl-dihydropterin diphosphate biosynthesis I